Phenylalanine metabolism in Methanobrevibacter smithii ATCC 35061
Subsystem of AGORA 1.03 Methanobrevibacter smithii ATCC 35061, a genome-scale metabolic model of Methanobrevibacter smithii ATCC 35061. It holds 11 reactions and 13 genes.

- D-Erythrose 4-phosphate + H2O + Phosphoenolpyruvate => 2-Dehydro-3-deoxy-D-arabino-heptonate 7-phosphate + phosphate in the cytosol. 3-deoxy-D-arabino-heptulosonate 7-phosphate synthetase (EC 2.5.1.54), encoded by peg.831.
- 2-Dehydro-3-deoxy-D-arabino-heptonate 7-phosphate => 3-Dehydroquinate + phosphate in the cytosol. 3-dehydroquinate synthase (EC 4.2.3.4), encoded by peg.56.
- 3-Dehydroquinate => 3-Dehydroshikimate + H2O in the cytosol. 3-dehydroquinate dehydratase, irreversible (EC 4.2.1.10), encoded by peg.234.
- 3-Dehydroshikimate + H+ + NADPH <=> NADP+ + Shikimate in the cytosol. shikimate dehydrogenase (EC 1.1.1.25, 1.1.1.282), encoded by peg.1177.
- ATP + Shikimate => ADP + H+ + Shikimate 5-phosphate in the cytosol. shikimate kinase (EC 2.7.1.71), encoded by 420247.6.peg.814.
- Phosphoenolpyruvate + Shikimate 5-phosphate <=> 5-O-(1-Carboxyvinyl)-3-phosphoshikimate + phosphate in the cytosol. 3-phosphoshikimate 1-carboxyvinyltransferase (EC 2.5.1.19), encoded by 420247.6.peg.265.
- 5-O-(1-Carboxyvinyl)-3-phosphoshikimate => chorismate + phosphate in the cytosol. chorismate synthase (EC 4.2.3.5), encoded by 420247.6.peg.1444.
- chorismate => Prephenate in the cytosol. chorismate mutase (EC 5.4.99.5), encoded by 420247.6.peg.813.
- L-Arogenate + Oxaloacetate <=> L-aspartate(1-) + Prephenate in the cytosol. L-arogenate:2-oxoglutarate aminotransferase, encoded by 420247.6.peg.44 or 420247.6.peg.593 or 420247.6.peg.767.
- H+ + Prephenate => CO2 + H2O + keto-phenylpyruvate in the cytosol. prephenate dehydratase (EC 4.2.1.51, 4.2.1.91), encoded by 420247.6.peg.1030.
- 2-Oxoglutarate + L-phenylalanine <=> L-glutamate(1-) + keto-phenylpyruvate in the cytosol. Phenylalanine Transaminase (EC 2.6.1.1, 2.6.1.5, 2.6.1.57), encoded by 420247.6.peg.44 or 420247.6.peg.593 or 420247.6.peg.636 or 420247.6.peg.767.